Path2Models BMID000000140570: Atrazine degradation
Organism: Sphingobium japonicum (strain NBRC 101211 / UT26S)
2 reactions and 8 genes.
The model assigns no subsystems; reactions are grouped by the KEGG pathway of their KEGG reaction, so a group may be only a fragment of its pathway. Arrows are two-way because the pipeline did not curate directions.

reaction | equation | compartment | EC | gene rule | PMID
Urea amidohydrolase | 2 H(+) + urea + H2O <-> CO(2) + 2 NH4(+) | intracellular | 3.5.1.5 | SJA_C1_09390 or SJA_C1_09400 or SJA_C1_09410 or MetaCyc_GHEL_954_MONOMER or MetaCyc_GHEL_955_MONOMER or MetaCyc_GHEL_956_MONOMER | -
urea-1-carboxylate amidohydrolase | 3 H(+) + urea-1-carboxylate + H2O <-> 2 CO(2) + 2 NH4(+) | intracellular | 3.5.1.54 | SJA_C2_01400 or MetaCyc_GHEL_3730_MONOMER | -

Genes: SJA_C1_09390, SJA_C1_09400, SJA_C1_09410, MetaCyc_GHEL_954_MONOMER, MetaCyc_GHEL_955_MONOMER, MetaCyc_GHEL_956_MONOMER, SJA_C2_01400, MetaCyc_GHEL_3730_MONOMER